AGORA2 Lactobacillus paraplantarum DSM 10667: Glycerophospholipid metabolism
Organism: Lactobacillus paraplantarum DSM 10667
112 reactions and 22 genes.
Reactions are grouped by the subsystem they have in other AGORA2 strains.

- 3-Hydroxypropanal + proton + Nicotinamide adenine dinucleotide - reduced <=> Propane-1,3-diol + Nicotinamide adenine dinucleotide in the cytoplasm. 1,3-propanediol dehydrogenase, reversible (EC 1.1.1.202), encoded by FD48_RS04675.
- 14-methyl-hexa-decanoyl-ACP + Coenzyme A <=> acyl carrier protein + fa12coa,Anteiso-C17:0 CoA Anteisoheptadecanoyl-CoA in the cytoplasm. 14-methyl-hexa-decanoyl-ACP[acyl-carrier-protein] transferase (EC 2.3.1.180), encoded by FD48_RS01795.
- 2-methylbutanoyl-CoA(4-) + acyl carrier protein <=> 2-methylbutanoyl-ACP,2-methylbutyryl-ACP + Coenzyme A in the cytoplasm. 2-methylbutanoyl-CoA[acyl-carrier-protein] transferase (EC 2.3.1.180), encoded by FD48_RS01795.
- 12-methyl-tetra-decanoyl-ACP + Coenzyme A <=> acyl carrier protein + fa4coa,Anteiso-C15:0 CoA Anteisopentadecanoyl-CoA in the cytoplasm. 12-methyl-tetra-decanoyl-ACP[acyl-carrier-protein] transferase (EC 2.3.1.180), encoded by FD48_RS01795.
- acyl carrier protein + isobutyryl-CoA(4-) <=> 2-methylpropionyl-ACP,isobutyryl-ACP + Coenzyme A in the cytoplasm. 2-methylpropionyl-CoA[acyl-carrier-protein] transferase (EC 2.3.1.180), encoded by FD48_RS01795.
- 14-methyl-pentadecanoyl-ACP + Coenzyme A <=> acyl carrier protein + fa6coa,Iso-C16:0 CoA Isohexadecanoyl-CoA in the cytoplasm. 14-methyl-pentadecanoyl-ACP[acyl-carrier-protein] transferase (EC 2.3.1.180), encoded by FD48_RS01795.
- 15-methyl-hexa-decanoyl-ACP + Coenzyme A <=> acyl carrier protein + fa11coa, Iso-C17:0 CoA Isoheptadecanoyl-CoA in the cytoplasm. 15-methyl-hexa-decanoyl-ACP[acyl-carrier-protein] transferase (EC 2.3.1.180), encoded by FD48_RS01795.
- 13-methyl-tetra-decanoyl-ACP + Coenzyme A <=> acyl carrier protein + fa3coa,Iso-C15:0 CoA Isopentadecanoyl-CoA in the cytoplasm. 13-methyl-tetra-decanoyl-ACP[acyl-carrier-protein] transferase (EC 2.3.1.180), encoded by FD48_RS01795.
- 12-methyl-tridecanoyl-ACP + Coenzyme A <=> acyl carrier protein + fa1coa,Iso-C14:0 CoA Isotetradecanoyl-CoA in the cytoplasm. 12-methyl-tridecanoyl-ACP[acyl-carrier-protein] transferase (EC 2.3.1.180), encoded by FD48_RS01795.
- acyl carrier protein + Isovaleryl-CoA <=> 3-methylbutanoyl-ACP,isovaleryl-ACP + Coenzyme A in the cytoplasm. 3-methylbutanoyl-CoA[acyl-carrier-protein] transferase (EC 2.3.1.180), encoded by FD48_RS01795.
- Coenzyme A + Palmitoyl-ACP (n-C16:0ACP) <=> acyl carrier protein + Palmitoyl-CoA (n-C16:0CoA) in the cytoplasm. hexadecanoyl-ACP[acyl-carrier-protein] transferase (EC 2.3.1.180), encoded by FD48_RS01795.
- Coenzyme A + Octadecanoyl-ACP (n-C18:0ACP) <=> acyl carrier protein + Stearoyl-CoA (n-C18:0CoA) in the cytoplasm. stearyl-ACP[acyl-carrier-protein] transferase (EC 2.3.1.180), encoded by FD48_RS01795.
- Coenzyme A + Myristoyl-ACP (n-C14:0ACP) <=> acyl carrier protein + Tetradecanoyl-CoA (n-C14:0CoA) in the cytoplasm. tetradecanoyl-ACP[acyl-carrier-protein] transferase (EC 2.3.1.180), encoded by FD48_RS01795.
- 1-tetradecanoyl-sn-glycerol 3-phosphate + Tetradecanoyl-CoA (n-C14:0CoA) => Coenzyme A + 1,2-ditetradecanoyl-sn-glycerol 3-phosphate in the cytoplasm. myristoyl-1-acylglycerol-3-phosphate O-acyltransferase (EC 2.3.1.51), encoded by FD48_RS00350.
- CTP + proton + 1,2-ditetradecanoyl-sn-glycerol 3-phosphate => CDP-1,2-ditetradecanoylglycerol + Diphosphate in the cytoplasm. CDP-diacylglycerol synthetase (n-C14:0) (EC 2.7.7.41), encoded by FD48_RS00400.
- CDP-1,2-ditetradecanoylglycerol + Glycerol 3-phosphate => CMP + proton + Phosphatidylglycerophosphate (ditetradecanoyl, n-C14:0) in the cytoplasm. Phosphatidylglycerol synthase (n-C14:0) (EC 2.7.8.5), encoded by FD48_RS07585.
- 1-octadecanoyl-sn-glycerol 3-phosphate + Stearoyl-CoA (n-C18:0CoA) => Coenzyme A + 1,2-dioctadecanoyl-sn-glycerol 3-phosphate in the cytoplasm. stearoyl-1-acylglycerol-3-phosphate O-acyltransferase (EC 2.3.1.51), encoded by FD48_RS00350.
- CTP + proton + 1,2-dioctadecanoyl-sn-glycerol 3-phosphate => CDP-1,2-dioctadecanoylglycerol + Diphosphate in the cytoplasm. CDP-diacylglycerol synthetase (n-C18:0) (EC 2.7.7.41), encoded by FD48_RS00400.
- CDP-1,2-dioctadecanoylglycerol + Glycerol 3-phosphate => CMP + proton + Phosphatidylglycerophosphate (dioctadecanoyl, n-C18:0) in the cytoplasm. Phosphatidylglycerol synthase (n-C18:0) (EC 2.7.8.5), encoded by FD48_RS07585.
- Water + Phosphatidylglycerophosphate (dioctadecanoyl, n-C18:0) => Phosphatidylglycerol (dioctadecanoyl, n-C18:0) + hydrogenphosphate in the cytoplasm. phosphatidylglycerol phosphate phosphatase (n-C18:0) (EC 3.1.3.27), no gene assigned.
- 2 Phosphatidylglycerol (dioctadecanoyl, n-C18:0) <=> cardiolipin (tetraoctadecanoyl, n-C18:0) + Glycerol in the cytoplasm. stearoyl-cardiolipin synthase (EC 2.7.8.-), encoded by FD48_RS09920.
- 2 Phosphatidylglycerol (ditetradecanoyl, n-C14:0) <=> cardiolipin (tetratetradecanoyl, n-C14:0) + Glycerol in the cytoplasm. myristoyl-cardiolipin synthase (EC 2.7.8.-), encoded by FD48_RS09920.
- 2 Phosphatidylglycerol (dihexadecanoyl, n-C16:0) <=> cardiolipin (tetrahexadecanoyl, n-C16:0) + Glycerol in the cytoplasm. palmitoyl-cardiolipin synthase (EC 2.7.8.-), encoded by FD48_RS09920.
- 2 Phosphatidylglycerol (12-methyl-tetradecanoyl, anteiso-C15) <=> cardiolipin (12-methyl-tetradecanoyl, anteiso-C15) + Glycerol in the cytoplasm. anteisopentadecanoyl-cardiolipin synthase (EC 2.7.8.-), encoded by FD48_RS09920.
- 2 Phosphatidylglycerol (14-methyl-hexadecanoyl, anteiso-C17) <=> cardiolipin (14-methyl-hexadecanoyl, anteiso-C17) + Glycerol in the cytoplasm. anteisoheptadecanoyl-cardiolipin synthase (EC 2.7.8.-), encoded by FD48_RS09920.
- 2 Phosphatidylglycerol (12-methyltridecanoyl, iso-C14) <=> cardiolipin (12-methyl-tridecanoyl, iso-C14) + Glycerol in the cytoplasm. isotetradecanoyl-cardiolipin synthase (EC 2.7.8.-), encoded by FD48_RS09920.
- 2 Phosphatidylglycerol (13-methyltetradecanoyl, iso-C15) <=> cardiolipin (13-methyl-tetradecanoyl, iso-C15) + Glycerol in the cytoplasm. isopentadecanoyl-cardiolipin synthase (EC 2.7.8.-), encoded by FD48_RS09920.
- 2 Phosphatidylglycerol (14-methylpentadecanoyl, iso-C16) <=> cardiolipin (14-methyl-pentadecanoyl, iso-C16) + Glycerol in the cytoplasm. isohexadecanoyl-cardiolipin synthase (EC 2.7.8.-), encoded by FD48_RS09920.
- 2 Phosphatidylglycerol (15-methyl-hexadecanoyl, iso-C17) <=> cardiolipin (15-methyl-hexadecanoyl, iso-C17) + Glycerol in the cytoplasm. isoheptadecanoyl-cardiolipin synthase (EC 2.7.8.-), encoded by FD48_RS09920.
- ATP + Glycerol => ADP + Glycerol 3-phosphate + proton in the cytoplasm. Glycerol Kinase (EC 2.7.1.30), encoded by FD48_RS08430 or FD48_RS04170 or FD48_RS12840.
- Dodecanoyl-ACP (n-C12:0ACP) + Glycerol 3-phosphate => 1-acyl-sn-glycerol 3-phosphate(2-) + acyl carrier protein in the cytoplasm. glycerol-3-phosphate acyltransferase (C12:0) (EC 2.3.1.15), encoded by FD48_RS01155 and FD48_RS01975.
- 1-acyl-sn-glycerol 3-phosphate(2-) + Dodecanoyl-ACP (n-C12:0ACP) => acyl carrier protein + 1,2-didodecanoyl-sn-glycerol 3-phosphate in the cytoplasm. 1-tetradecanoyl-sn-glycerol 3-phosphate O-acyltransferase (n-C12:0) (EC 2.3.1.51), encoded by FD48_RS00350.
- CTP + proton + 1,2-didodecanoyl-sn-glycerol 3-phosphate => CDP-1,2-didodecanoylglycerol + Diphosphate in the cytoplasm. CDP-diacylglycerol synthetase (n-C12:0) (EC 2.7.7.41), encoded by FD48_RS00400.
- CDP-1,2-didodecanoylglycerol + Glycerol 3-phosphate => CMP + proton + Phosphatidylglycerophosphate (didodecanoyl, n-C12:0) in the cytoplasm. Phosphatidylglycerol synthase (n-C12:0) (EC 2.7.8.5), encoded by FD48_RS07585.
- Glycerol 3-phosphate + Myristoyl-ACP (n-C14:0ACP) => 1-tetradecanoyl-sn-glycerol 3-phosphate + acyl carrier protein in the cytoplasm. glycerol-3-phosphate acyltransferase (C14:0) (EC 2.3.1.15), encoded by FD48_RS01155 and FD48_RS01975.
- 1-tetradecanoyl-sn-glycerol 3-phosphate + Myristoyl-ACP (n-C14:0ACP) => acyl carrier protein + 1,2-ditetradecanoyl-sn-glycerol 3-phosphate in the cytoplasm. 1-tetradecanoyl-sn-glycerol 3-phosphate O-acyltransferase (n-C14:0) (EC 2.3.1.51), encoded by FD48_RS00350.
- Glycerol 3-phosphate + cis-tetradec-7-enoyl-[acyl-carrier protein] (n-C14:1) => 1-tetradec-7-enoyl-sn-glycerol 3-phosphate + acyl carrier protein in the cytoplasm. glycerol-3-phosphate acyltransferase (C14:1) (EC 2.3.1.15), encoded by FD48_RS01975 and FD48_RS01155.
- 1-tetradec-7-enoyl-sn-glycerol 3-phosphate + cis-tetradec-7-enoyl-[acyl-carrier protein] (n-C14:1) => acyl carrier protein + 1,2-ditetradec-7-enoyl-sn-glycerol 3-phosphate in the cytoplasm. 1-tetradec-7-enoyl-sn-glycerol 3-phosphate O-acyltransferase (n-C14:1) (EC 2.3.1.51), encoded by FD48_RS00350.
- CTP + proton + 1,2-ditetradec-7-enoyl-sn-glycerol 3-phosphate => CDP-1,2-ditetradec-7-enoylglycerol + Diphosphate in the cytoplasm. CDP-diacylglycerol synthetase (n-C14:1) (EC 2.7.7.41), encoded by FD48_RS00400.
- CDP-1,2-ditetradec-7-enoylglycerol + Glycerol 3-phosphate => CMP + proton + Phosphatidylglycerophosphate (ditetradec-7-enoyl, n-C14:1) in the cytoplasm. Phosphatidylglycerol synthase (n-C14:1) (EC 2.7.8.5), encoded by FD48_RS07585.
- Glycerol 3-phosphate + Palmitoyl-ACP (n-C16:0ACP) => 1-hexadecanoyl-sn-glycerol 3-phosphate + acyl carrier protein in the cytoplasm. glycerol-3-phosphate acyltransferase (C16:0) (EC 2.3.1.15), encoded by FD48_RS01975 and FD48_RS01155.
- 1-hexadecanoyl-sn-glycerol 3-phosphate + Palmitoyl-CoA (n-C16:0CoA) => Coenzyme A + 1,2-dihexadecanoyl-sn-glycerol 3-phosphate in the cytoplasm. palmitoyl-1-acylglycerol-3-phosphate O-acyltransferase (EC 2.3.1.51), encoded by FD48_RS00350.
- CTP + proton + 1,2-dihexadecanoyl-sn-glycerol 3-phosphate => CDP-1,2-dihexadecanoylglycerol + Diphosphate in the cytoplasm. CDP-diacylglycerol synthetase (n-C16:0) (EC 2.7.7.41), encoded by FD48_RS00400.
- CDP-1,2-dihexadecanoylglycerol + Glycerol 3-phosphate => CMP + proton + Phosphatidylglycerophosphate (dihexadecanoyl, n-C16:0) in the cytoplasm. Phosphatidylglycerol synthase (n-C16:0) (EC 2.7.8.5), encoded by FD48_RS07585.
- 1-hexadecanoyl-sn-glycerol 3-phosphate + Palmitoyl-ACP (n-C16:0ACP) => acyl carrier protein + 1,2-dihexadecanoyl-sn-glycerol 3-phosphate in the cytoplasm. 1-hexadecanoyl-sn-glycerol 3-phosphate O-acyltransferase (n-C16:0) (EC 2.3.1.51), encoded by FD48_RS00350.
- Glycerol 3-phosphate + cis-hexadec-9-enoyl-[acyl-carrier protein] (n-C16:1) => 1-hexadec-9-enoyl-sn-glycerol 3-phosphate + acyl carrier protein in the cytoplasm. glycerol-3-phosphate acyltransferase (C16:1) (EC 2.3.1.15), encoded by FD48_RS01155 and FD48_RS01975.
- 1-hexadec-9-enoyl-sn-glycerol 3-phosphate + cis-hexadec-9-enoyl-[acyl-carrier protein] (n-C16:1) => acyl carrier protein + 1,2-dihexadec-9-enoyl-sn-glycerol 3-phosphate in the cytoplasm. 1-hexadec-7-enoyl-sn-glycerol 3-phosphate O-acyltransferase (n-C16:1) (EC 2.3.1.51), encoded by FD48_RS00350.
- CTP + proton + 1,2-dihexadec-9-enoyl-sn-glycerol 3-phosphate => CDP-1,2-dihexadec-9-enoylglycerol + Diphosphate in the cytoplasm. CDP-diacylglycerol synthetase (n-C16:1) (EC 2.7.7.41), encoded by FD48_RS00400.
- CDP-1,2-dihexadec-9-enoylglycerol + Glycerol 3-phosphate => CMP + proton + Phosphatidylglycerophosphate (dihexadec-9-enoyl, n-C16:1) in the cytoplasm. Phosphatidylglycerol synthase (n-C16:1) (EC 2.7.8.5), encoded by FD48_RS07585.
- Glycerol 3-phosphate + Octadecanoyl-ACP (n-C18:0ACP) => 1-octadecanoyl-sn-glycerol 3-phosphate + acyl carrier protein in the cytoplasm. glycerol-3-phosphate acyltransferase (C18:0) (EC 2.3.1.15), encoded by FD48_RS01155 and FD48_RS01975.
- 1-octadecanoyl-sn-glycerol 3-phosphate + Octadecanoyl-ACP (n-C18:0ACP) => acyl carrier protein + 1,2-dioctadecanoyl-sn-glycerol 3-phosphate in the cytoplasm. 1-octadecanoyl-sn-glycerol 3-phosphate O-acyltransferase (n-C18:0) (EC 2.3.1.51), encoded by FD48_RS00350.
- Glycerol 3-phosphate + cis-octadec-11-enoyl-[acyl-carrier protein] (n-C18:1) => 1-octadec-11-enoyl-sn-glycerol 3-phosphate + acyl carrier protein in the cytoplasm. glycerol-3-phosphate acyltransferase (C18:1) (EC 2.3.1.15), encoded by FD48_RS01155 and FD48_RS01975.
- 1-octadec-11-enoyl-sn-glycerol 3-phosphate + cis-octadec-11-enoyl-[acyl-carrier protein] (n-C18:1) => acyl carrier protein + 1,2-dioctadec-11-enoyl-sn-glycerol 3-phosphate in the cytoplasm. 1-octadec-7-enoyl-sn-glycerol 3-phosphate O-acyltransferase (n-C18:1) (EC 2.3.1.51), encoded by FD48_RS00350.
- CTP + proton + 1,2-dioctadec-11-enoyl-sn-glycerol 3-phosphate => CDP-1,2-dioctadec-11-enoylglycerol + Diphosphate in the cytoplasm. CDP-diacylglycerol synthetase (n-C18:1) (EC 2.7.7.41), encoded by FD48_RS00400.
- CDP-1,2-dioctadec-11-enoylglycerol + Glycerol 3-phosphate => CMP + proton + Phosphatidylglycerophosphate (dioctadec-11-enoyl, n-C18:1) in the cytoplasm. Phosphatidylglycerol synthase (n-C18:1) (EC 2.7.8.5), encoded by FD48_RS07585.
- fa4coa,Anteiso-C15:0 CoA Anteisopentadecanoyl-CoA + Glycerol 3-phosphate + proton => 1-anteisopentadecanoyl-sn-glycerol 3-phosphate (12-methyl-tetradecanoyl, anteiso-C15) + Coenzyme A in the cytoplasm. anteisopentadecanoyl-glycerol-3-phosphate O-acyltransferase (EC 2.3.1.15), encoded by FD48_RS01975 and FD48_RS01155.
- 1-anteisopentadecanoyl-sn-glycerol 3-phosphate (12-methyl-tetradecanoyl, anteiso-C15) + fa4coa,Anteiso-C15:0 CoA Anteisopentadecanoyl-CoA => Coenzyme A + proton + 1,2-dianteisopentadecanoyl-sn-glycerol 3-phosphate (12-methyl-tetradecanoyl, anteiso-C15) in the cytoplasm. anteisopentadecanoyl-1-acylglycerol-3-phosphate O-acyltransferase (EC 2.3.1.51), encoded by FD48_RS00350.
- CTP + proton + 1,2-dianteisopentadecanoyl-sn-glycerol 3-phosphate (12-methyl-tetradecanoyl, anteiso-C15) => CDP-1,2-dianteisopentadecanoylglycerol (12-methyl-tetradecanoyl, anteiso-C15) + Diphosphate in the cytoplasm. anteisopentadecanoyl-phosphatidate cytidylyltransferase (EC 2.7.7.41), encoded by FD48_RS00400.
- CDP-1,2-dianteisopentadecanoylglycerol (12-methyl-tetradecanoyl, anteiso-C15) + Glycerol 3-phosphate => CMP + proton + Phosphatidylglycerophosphate (12-methyl-tetradecanoyl, anteiso-C15) in the cytoplasm. anteisopentadecanoyl-CDPdiacylglycerolsn-glycerol-3-phosphate 3-phosphatidyltransferase (EC 2.7.8.5), encoded by FD48_RS07585.
- fa12coa,Anteiso-C17:0 CoA Anteisoheptadecanoyl-CoA + Glycerol 3-phosphate => 1-anteisoheptadecanoyl-sn-glycerol 3-phosphate (14-methyl-hexadecanoyl, anteiso-C17) + Coenzyme A in the cytoplasm. anteisoheptadecanoyl-glycerol-3-phosphate O-acyltransferase (EC 2.3.1.15), encoded by FD48_RS01975 and FD48_RS01155.
- 1-anteisoheptadecanoyl-sn-glycerol 3-phosphate (14-methyl-hexadecanoyl, anteiso-C17) + fa12coa,Anteiso-C17:0 CoA Anteisoheptadecanoyl-CoA => Coenzyme A + 1,2-dianteisoheptadecanoyl-sn-glycerol 3-phosphate (14-methyl-hexadecanoyl, anteiso-C17) in the cytoplasm. anteisoheptadecanoyl-1-acylglycerol-3-phosphate O-acyltransferase (EC 2.3.1.51), encoded by FD48_RS00350.
- CTP + proton + 1,2-dianteisoheptadecanoyl-sn-glycerol 3-phosphate (14-methyl-hexadecanoyl, anteiso-C17) => CDP-1,2-dianteisoheptadecanoylglycerol (14-methyl-hexadecanoyl, anteiso-C17) + Diphosphate in the cytoplasm. anteisoheptadecanoyl-phosphatidate cytidylyltransferase (EC 2.7.7.41), encoded by FD48_RS00400.
- CDP-1,2-dianteisoheptadecanoylglycerol (14-methyl-hexadecanoyl, anteiso-C17) + Glycerol 3-phosphate => CMP + proton + Phosphatidylglycerophosphate (14-methyl-hexadecanoyl, anteiso-C17) in the cytoplasm. anteisoheptadecanoyl-CDPdiacylglycerolsn-glycerol-3-phosphate 3-phosphatidyltransferase (EC 2.7.8.5), encoded by FD48_RS07585.
- Water + Phosphatidylglycerophosphate (14-methyl-hexadecanoyl, anteiso-C17) => Phosphatidylglycerol (14-methyl-hexadecanoyl, anteiso-C17) + hydrogenphosphate in the cytoplasm. anteisoheptadecanoyl-Phosphatidylglycerophosphate phosphohydrolase (EC 3.1.3.27), no gene assigned.
- CDP-1,2-dianteisoheptadecanoylglycerol (14-methyl-hexadecanoyl, anteiso-C17) + L-serine => CMP + proton + Phosphatidylserine (14-methyl-hexadecanoyl, anteiso-C17) in the cytoplasm. anteisoheptadecanoyl-CDPdiacylglycerol-serine O-phosphatidyltransferase (EC 2.7.8.8), no gene assigned.
- proton + Phosphatidylserine (14-methyl-hexadecanoyl, anteiso-C17) => Carbon dioxide + Phosphatidylethanolamine (14-methyl-hexadecanoyl, anteiso-C17) in the cytoplasm. anteisoheptadecanoyl-phosphatidylserine decarboxylase (EC 4.1.1.65), no gene assigned.
- Water + 1,2-dianteisoheptadecanoyl-sn-glycerol 3-phosphate (14-methyl-hexadecanoyl, anteiso-C17) => 1,2-Dianteisoheptadecanoyl-sn-glycerol + hydrogenphosphate in the cytoplasm. anteisoheptadecanoyl-phosphatidic acid phosphatase (EC 3.1.3.4), no gene assigned.
- 1,2-Dianteisoheptadecanoyl-sn-glycerol + UDPglucose <=> proton + Monoglucosyl-1,2 dianteisoheptadecanoylglycerol + UDP in the cytoplasm. anteisoheptadecanoyl-UDP-glucosyltransferase (monoglucosyl), no gene assigned.
- Monoglucosyl-1,2 dianteisoheptadecanoylglycerol + UDPglucose <=> Diglucosyl-1,2 dianteisoheptadecanoylglycerol + proton + UDP in the cytoplasm. anteisoheptadecanoyl-UDP-glucosyltransferase (diglucosyl), no gene assigned.
- 1,2-Dianteisoheptadecanoyl-sn-glycerol + ATP => ADP + proton + 1,2-dianteisoheptadecanoyl-sn-glycerol 3-phosphate (14-methyl-hexadecanoyl, anteiso-C17) in the cytoplasm. anteisoheptadecanoyl-Diacylglycerol kinase (EC 2.7.1.107), encoded by FD48_RS00665.
- Glycerol 3-phosphate + proton + fa1coa,Iso-C14:0 CoA Isotetradecanoyl-CoA => 1-isotetradecanoyl-sn-glycerol 3-phosphate (12-methyl-tridecanoyl, iso-C14) + Coenzyme A in the cytoplasm. isotetradecanoyl-glycerol-3-phosphate O-acyltransferase (EC 2.3.1.15), encoded by FD48_RS01155 and FD48_RS01975.
- 1-isotetradecanoyl-sn-glycerol 3-phosphate (12-methyl-tridecanoyl, iso-C14) + fa1coa,Iso-C14:0 CoA Isotetradecanoyl-CoA => Coenzyme A + proton + 1,2-diisotetradecanoyl-sn-glycerol 3-phosphate (12-methyl-tridecanoyl, iso-C14) in the cytoplasm. isotetradecanoyl-1-acylglycerol-3-phosphate O-acyltransferase (EC 2.3.1.51), encoded by FD48_RS00350.
- CTP + proton + 1,2-diisotetradecanoyl-sn-glycerol 3-phosphate (12-methyl-tridecanoyl, iso-C14) => CDP-1,2-diisotetradecanoylglycerol (12-methyl-tridecanoyl, iso-C14) + Diphosphate in the cytoplasm. isotetradecanoyl-phosphatidate cytidylyltransferase (EC 2.7.7.41), encoded by FD48_RS00400.
- CDP-1,2-diisotetradecanoylglycerol (12-methyl-tridecanoyl, iso-C14) + Glycerol 3-phosphate => CMP + proton + Phosphatidylglycerophosphate (12-methyltridecanoyl, iso-C14) in the cytoplasm. isotetradecanoyl-CDPdiacylglycerolsn-glycerol-3-phosphate 3-phosphatidyltransferase (EC 2.7.8.5), encoded by FD48_RS07585.
- Glycerol 3-phosphate + proton + fa3coa,Iso-C15:0 CoA Isopentadecanoyl-CoA => 1-isopentadecanoyl-sn-glycerol 3-phosphate (13-methyl-tetradecanoyl, iso-C15) + Coenzyme A in the cytoplasm. isopentadecanoyl-glycerol-3-phosphate O-acyltransferase (EC 2.3.1.15), encoded by FD48_RS01155 and FD48_RS01975.
- 1-isopentadecanoyl-sn-glycerol 3-phosphate (13-methyl-tetradecanoyl, iso-C15) + fa3coa,Iso-C15:0 CoA Isopentadecanoyl-CoA => Coenzyme A + proton + 1,2-diisopentadecanoyl-sn-glycerol 3-phosphate (13-methyl-tetradecanoyl, iso-C15) in the cytoplasm. isopentadecanoyl-1-acylglycerol-3-phosphate O-acyltransferase (EC 2.3.1.51), encoded by FD48_RS00350.
- CTP + proton + 1,2-diisopentadecanoyl-sn-glycerol 3-phosphate (13-methyl-tetradecanoyl, iso-C15) => CDP-1,2-diisopentadecanoylglycerol (13-methyl-tetradecanoyl, iso-C15) + Diphosphate in the cytoplasm. isopentadecanoyl-phosphatidate cytidylyltransferase (EC 2.7.7.41), encoded by FD48_RS00400.
- CDP-1,2-diisopentadecanoylglycerol (13-methyl-tetradecanoyl, iso-C15) + Glycerol 3-phosphate => CMP + proton + Phosphatidylglycerophosphate (13-methyltetradecanoyl, iso-C15) in the cytoplasm. isopentadecanoyl-CDPdiacylglycerolsn-glycerol-3-phosphate 3-phosphatidyltransferase (EC 2.7.8.5), encoded by FD48_RS07585.
- Glycerol 3-phosphate + proton + fa6coa,Iso-C16:0 CoA Isohexadecanoyl-CoA => 1-isohexadecanoyl-sn-glycerol 3-phosphate (14-methyl-pentadecanoyl, iso-C16) + Coenzyme A in the cytoplasm. isohexadecanoyl-glycerol-3-phosphate O-acyltransferase (EC 2.3.1.15), encoded by FD48_RS01975 and FD48_RS01155.
- 1-isohexadecanoyl-sn-glycerol 3-phosphate (14-methyl-pentadecanoyl, iso-C16) + fa6coa,Iso-C16:0 CoA Isohexadecanoyl-CoA => Coenzyme A + proton + 1,2-diisohexadecanoyl-sn-glycerol 3-phosphate (14-methyl-pentadecanoyl, iso-C16) in the cytoplasm. isohexadecanoyl-1-acylglycerol-3-phosphate O-acyltransferase (EC 2.3.1.51), encoded by FD48_RS00350.
- CTP + proton + 1,2-diisohexadecanoyl-sn-glycerol 3-phosphate (14-methyl-pentadecanoyl, iso-C16) => CDP-1,2-diisohexadecanoylglycerol (14-methyl-pentadecanoyl, iso-C16) + Diphosphate in the cytoplasm. isohexadecanoyl-phosphatidate cytidylyltransferase (EC 2.7.7.41), encoded by FD48_RS00400.
- CDP-1,2-diisohexadecanoylglycerol (14-methyl-pentadecanoyl, iso-C16) + Glycerol 3-phosphate => CMP + proton + Phosphatidylglycerophosphate (14-methylpentadecanoyl, iso-C16) in the cytoplasm. isohexadecanoyl-CDPdiacylglycerolsn-glycerol-3-phosphate 3-phosphatidyltransferase (EC 2.7.8.5), encoded by FD48_RS07585.
- Glycerol 3-phosphate + fa11coa, Iso-C17:0 CoA Isoheptadecanoyl-CoA => 1-isoheptadecanoyl-sn-glycerol 3-phosphate (15-methyl-hexadecanoyl, iso-C17) + Coenzyme A in the cytoplasm. isoheptadecanoyl-glycerol-3-phosphate O-acyltransferase (EC 2.3.1.15), encoded by FD48_RS01975 and FD48_RS01155.
- 1-isoheptadecanoyl-sn-glycerol 3-phosphate (15-methyl-hexadecanoyl, iso-C17) + fa11coa, Iso-C17:0 CoA Isoheptadecanoyl-CoA => Coenzyme A + 1,2-diisoheptadecanoyl-sn-glycerol 3-phosphate (15-methyl-hexadecanoyl, iso-C17) in the cytoplasm. isoheptadecanoyl-1-acylglycerol-3-phosphate O-acyltransferase (EC 2.3.1.51), encoded by FD48_RS00350.
- CTP + proton + 1,2-diisoheptadecanoyl-sn-glycerol 3-phosphate (15-methyl-hexadecanoyl, iso-C17) => CDP-1,2-diisoheptadecanoylglycerol (15-methyl-hexadecanoyl, iso-C17) + Diphosphate in the cytoplasm. isoheptadecanoyl-phosphatidate cytidylyltransferase (EC 2.7.7.41), encoded by FD48_RS00400.
- CDP-1,2-diisoheptadecanoylglycerol (15-methyl-hexadecanoyl, iso-C17) + Glycerol 3-phosphate => CMP + proton + Phosphatidylglycerophosphate (15-methyl-hexadecanoyl, iso-C17) in the cytoplasm. isoheptadecanoyl-CDPdiacylglycerolsn-glycerol-3-phosphate 3-phosphatidyltransferase (EC 2.7.8.5), encoded by FD48_RS07585.
- Water + Phosphatidylglycerophosphate (15-methyl-hexadecanoyl, iso-C17) => Phosphatidylglycerol (15-methyl-hexadecanoyl, iso-C17) + hydrogenphosphate in the cytoplasm. isoheptadecanoyl-Phosphatidylglycerophosphate phosphohydrolase (EC 3.1.3.27), no gene assigned.
- CDP-1,2-diisoheptadecanoylglycerol (15-methyl-hexadecanoyl, iso-C17) + L-serine => CMP + proton + Phosphatidylserine (15-methyl-hexadecanoyl, iso-C17) in the cytoplasm. isoheptadecanoyl-CDPdiacylglycerol-serine O-phosphatidyltransferase (EC 2.7.8.8), no gene assigned.
- proton + Phosphatidylserine (15-methyl-hexadecanoyl, iso-C17) => Carbon dioxide + Phosphatidylethanolamine (15-methyl-hexadecanoyl, iso-C17) in the cytoplasm. isoheptadecanoyl-phosphatidylserine decarboxylase (EC 4.1.1.65), no gene assigned.
- Water + 1,2-diisoheptadecanoyl-sn-glycerol 3-phosphate (15-methyl-hexadecanoyl, iso-C17) => 1,2-Diisoheptadecanoyl-sn-glycerol + hydrogenphosphate in the cytoplasm. isoheptadecanoyl-phosphatidic acid phosphatase (EC 3.1.3.4), no gene assigned.
- 1,2-Diisoheptadecanoyl-sn-glycerol + ATP => ADP + proton + 1,2-diisoheptadecanoyl-sn-glycerol 3-phosphate (15-methyl-hexadecanoyl, iso-C17) in the cytoplasm. isoheptadecanoyl-Diacylglycerol kinase (EC 2.7.1.107), encoded by FD48_RS00665.
- CTP + Glycerol 3-phosphate + proton => CDPglycerol + Diphosphate in the cytoplasm. glycerol-3-phosphate cytidylyltransferase (EC 2.7.7.39), encoded by FD48_RS13555 or FD48_RS15320 or FD48_RS03690.
- Glycerol 3-phosphate + Nicotinamide adenine dinucleotide <=> Dihydroxyacetone phosphate + proton + Nicotinamide adenine dinucleotide - reduced in the cytoplasm. Glycerol-3-Phosphate Dehydrogenase (NAD) (EC 1.1.1.94), encoded by FD48_RS05210.
- Glycerol 3-phosphate + Nicotinamide adenine dinucleotide phosphate => Dihydroxyacetone phosphate + proton + Nicotinamide adenine dinucleotide phosphate - reduced in the cytoplasm. glycerol-3-phosphate dehydrogenase (NADP) (EC 1.1.1.94), encoded by FD48_RS05210.
- Glycerol 3-phosphate + O2 => Dihydroxyacetone phosphate + Hydrogen peroxide in the cytoplasm. glycerol 3 phosphate oxidase (EC 1.1.3.21), encoded by FD48_RS04175.
- CDP-1,2-dioctadecanoylglycerol + L-serine => CMP + proton + phosphatidylserine (dioctadecanoyl, n-C18:0) in the cytoplasm. Phosphatidylserine syntase (n-C18:0) (EC 2.7.8.8), no gene assigned.
- proton + phosphatidylserine (dioctadecanoyl, n-C18:0) => Carbon dioxide + phosphatidylethanolamine (dioctadecanoyl, n-C18:0) in the cytoplasm. Phosphatidylserine decarboxylase (n-C18:0) (EC 4.1.1.65), no gene assigned.
- Acetyl-CoA + Water + 2,3,4,5-Tetrahydrodipicolinate <=> N Acetyl L 2 amino 6 oxopimelate + Coenzyme A in the cytoplasm. apolipoprotein N acyl transferase (EC 2.3.1.-), encoded by FD48_RS07735.
- 1,2-Diacyl-sn-glycerol (didodecanoyl, n-C12:0) + ATP => ADP + proton + 1,2-didodecanoyl-sn-glycerol 3-phosphate in the cytoplasm. diacylglycerol kinase (n-C12:0) (EC 2.7.1.107), encoded by FD48_RS00665.
- 1,2-Diacyl-sn-glycerol (ditetradecanoyl, n-C14:0) + ATP => ADP + proton + 1,2-ditetradecanoyl-sn-glycerol 3-phosphate in the cytoplasm. diacylglycerol kinase (n-C14:0) (EC 2.7.1.107), encoded by FD48_RS00665.
- 1,2-Diacyl-sn-glycerol (ditetradec-7-enoyl, n-C14:1) + ATP => ADP + proton + 1,2-ditetradec-7-enoyl-sn-glycerol 3-phosphate in the cytoplasm. diacylglycerol kinase (n-C14:1) (EC 2.7.1.107), encoded by FD48_RS00665.
- 1,2-Diacyl-sn-glycerol (dihexadecanoyl, n-C16:0) + ATP => ADP + proton + 1,2-dihexadecanoyl-sn-glycerol 3-phosphate in the cytoplasm. diacylglycerol kinase (n-C16:0) (EC 2.7.1.107), encoded by FD48_RS00665.
- 1,2-Diacyl-sn-glycerol (dihexadec-9-enoyl, n-C16:1) + ATP => ADP + proton + 1,2-dihexadec-9-enoyl-sn-glycerol 3-phosphate in the cytoplasm. diacylglycerol kinase (n-C16:1) (EC 2.7.1.107), encoded by FD48_RS00665.
- 1,2-Diacyl-sn-glycerol (dioctadecanoyl, n-C18:0) + ATP => ADP + proton + 1,2-dioctadecanoyl-sn-glycerol 3-phosphate in the cytoplasm. diacylglycerol kinase (n-C18:0) (EC 2.7.1.107), encoded by FD48_RS00665.
- 1,2-Diacyl-sn-glycerol (dioctadec-11-enoyl, n-C18:1) + ATP => ADP + proton + 1,2-dioctadec-11-enoyl-sn-glycerol 3-phosphate in the cytoplasm. diacylglycerol kinase (n-C18:1) (EC 2.7.1.107), encoded by FD48_RS00665.
- sn-Glycero-3-phosphocholine + Water => Choline + Glycerol 3-phosphate + proton in the cytoplasm. Glycerophosphodiester Phosphodiesterase (Glycerophosphocholine) (EC 3.1.4.2, 3.1.4.46), encoded by FD48_RS06645 or FD48_RS02200 or FD48_RS11335 or FD48_RS07100.
- sn-Glycero-3-phosphoethanolamine + Water => Ethanolamine + Glycerol 3-phosphate + proton in the cytoplasm. Glycerophosphodiester phosphodiesterase (Glycerophosphoethanolamine) (EC 3.1.4.46), encoded by FD48_RS07100 or FD48_RS06645 or FD48_RS11335 or FD48_RS02200.
- Glycerophosphoglycerol + Water => Glycerol 3-phosphate + Glycerol + proton in the cytoplasm. Glycerophosphodiester phosphodiesterase (Glycerophosphoglycerol) (EC 3.1.4.46), encoded by FD48_RS07100 or FD48_RS11335 or FD48_RS06645 or FD48_RS02200.
- 1,2-Dianteisopentadecanoyl-sn-glycerol + ATP => ADP + proton + 1,2-dianteisopentadecanoyl-sn-glycerol 3-phosphate (12-methyl-tetradecanoyl, anteiso-C15) in the cytoplasm. anteisopentadecanoyl-Diacylglycerol kinase (EC 2.7.1.107), encoded by FD48_RS00665.
- 1,2-Diisohexadecanoyl-sn-glycerol + ATP => ADP + proton + 1,2-diisohexadecanoyl-sn-glycerol 3-phosphate (14-methyl-pentadecanoyl, iso-C16) in the cytoplasm. isohexadecanoyl-Diacylglycerol kinase (EC 2.7.1.107), encoded by FD48_RS00665.
- 1,2-Diisopentadecanoyl-sn-glycerol + ATP => ADP + proton + 1,2-diisopentadecanoyl-sn-glycerol 3-phosphate (13-methyl-tetradecanoyl, iso-C15) in the cytoplasm. isopentadecanoyl-Diacylglycerol kinase (EC 2.7.1.107), encoded by FD48_RS00665.
- 1,2-Diisotetradecanoyl-sn-glycerol + ATP => ADP + proton + 1,2-diisotetradecanoyl-sn-glycerol 3-phosphate (12-methyl-tridecanoyl, iso-C14) in the cytoplasm. isotetradecanoyl-Diacylglycerol kinase (EC 2.7.1.107), encoded by FD48_RS00665.

Genes: FD48_RS04675, FD48_RS01795, FD48_RS00350, FD48_RS07735, FD48_RS09920, FD48_RS00665, FD48_RS00400, FD48_RS01155, FD48_RS01975, FD48_RS13555, FD48_RS15320, FD48_RS03690, FD48_RS05210, FD48_RS04175, FD48_RS08430, FD48_RS04170, FD48_RS12840, FD48_RS06645, FD48_RS02200, FD48_RS11335, FD48_RS07100, FD48_RS07585